One subsystem of Path2Models BMID000000142838, a genome-scale metabolic model of Neisseria meningitidis serogroup A (strain WUE 2594): 66 reactions and 47 genes.
The model assigns no subsystems; reactions are grouped by the KEGG pathway of their KEGG reaction, so a group may be only a fragment of its pathway. Arrows are two-way because the pipeline did not curate directions.

1. ATP:pyruvate 2-O-phosphotransferase, EC 2.7.1.40
   pyruvate + ATP ⇌ H(+) + ADP + phosphoenolpyruvate  (intracellular)
   Genes: NMAA_1882 or NMAA_1038 or NMAA_0469

2. GTP:pyruvate 2-O-phosphotransferase, EC 2.7.1.40
   H(+) + pyruvate + GTP ⇌ H(+) + GDP(2-) + phosphoenolpyruvate  (intracellular)
   Genes: NMAA_1882 or NMAA_1038

3. 2'-Deoxyguanosine 5'-diphosphate:oxidized-thioredoxin 2'-oxidoreductase, EC 1.17.4.1
   thioredoxin + GDP(2-) ⇌ thioredoxin disulfide + H2O + dGDP  (intracellular)
   Genes: NMAA_1021 or NMAA_1024

4. ATP:dGMP phosphotransferase, EC 2.7.4.12, 2.7.4.8
   dGDP + ADP ⇌ ATP + dGMP(2-)  (intracellular)
   Genes: NMAA_1379

5. 2'-Deoxyguanosine 5'-monophosphate phosphohydrolase, EC 3.1.3.2, 3.1.3.31, 3.1.3.5, 3.1.3.6, 3.6.1.11
   H2O + dGMP(2-) ⇌ 2'-deoxyguanosine + phosphate  (intracellular)
   Genes: NMAA_1188

6. ATP:deoxyguanosine 5'-phosphotransferase, EC 2.7.1.113, 2.7.1.74
   H(+) + dGMP(2-) + ADP ⇌ ATP + 2'-deoxyguanosine  (intracellular)
   Genes: NMAA_1188

7. 2'-Deoxyguanosine 5'-triphosphate diphosphohydrolase, EC 3.5.4.25, 3.6.1.-, 3.6.1.19, 3.6.1.23, 3.6.1.55, 3.6.1.56
   H2O + dGTP(3-) ⇌ H(+) + diphosphate(3-) + dGMP(2-)  (intracellular)
   Genes: NMAA_0487

8. 5-phosphoribosylamine:diphosphate phospho-alpha-D-ribosyltransferase (glutamate-amidating), EC 2.4.2.14
   H2O + L-glutamine zwitterion + 5-phosphoribosyl diphosphate ⇌ diphosphate(3-) + 5-phosphonato-D-ribosylaminium(1-) + L-glutamate  (intracellular)
   Genes: NMAA_0527

9. Xanthosine-5'-phosphate:L-glutamine amido-ligase (AMP-forming), EC 6.3.4.1, 6.3.5.2
   H2O + 5'-xanthylate(2-) + ATP + L-glutamine zwitterion ⇌ 2 H(+) + diphosphate(3-) + GMP(3-) + AMP + L-glutamate  (intracellular)
   Genes: NMAA_0237

10. 5'-Phosphoribosylformylglycinamide:L-glutamine amido-ligase (ADP-forming), EC 6.3.5.3
   H2O + ATP + L-glutamine zwitterion + N(2)-formyl-N(1)-(5-phospho-D-ribosyl)glycinamide(2-) ⇌ H(+) + 2-(Formamido)-N1-(5-prime-phosphoribosyl)acetamidine + ADP + L-glutamate + phosphate  (intracellular)
   Genes: NMAA_0156

11. 2-(Formamido)-N1-(5-phosphoribosyl)acetamidine cyclo-ligase (ADP-forming), EC 6.3.3.1
   H(+) + ATP + 2-(Formamido)-N1-(5-prime-phosphoribosyl)acetamidine ⇌ H(+) + 5-amino-1-(5-phosphonato-D-ribosyl)imidazol-3-ium + ADP + phosphate  (intracellular)
   Genes: NMAA_0964

12. 5-amino-1-(5-phospho-D-ribosyl)imidazole:carbon-dioxide ligase (ADP-forming), EC 6.3.4.18
   2 H(+) + 5-carboxylatoamino-1-(5-O-phosphonato-D-ribosyl)imidazole(3-) + ADP + phosphate ⇌ ATP + 5-amino-1-(5-phosphonato-D-ribosyl)imidazol-3-ium + bicarbonate  (intracellular)
   Genes: NMAA_0815

13. Xanthosine-5'-phosphate:ammonia ligase (AMP-forming), EC 6.3.4.1, 6.3.5.2
   2 H(+) + diphosphate(3-) + GMP(3-) + AMP ⇌ NH4(+) + 5'-xanthylate(2-) + ATP  (intracellular)
   Genes: NMAA_0237

14. IMP:NAD+ oxidoreductase, EC 1.1.1.205
   H(+) + NADH(2-) + 5'-xanthylate(2-) ⇌ IMP(2-) + H2O + NAD(+)  (intracellular)
   Genes: NMAA_0924

15. IMP:L-aspartate ligase (GDP-forming), EC 6.3.4.4
   H(+) + IMP(2-) + L-aspartate(1-) + GTP ⇌ 2 H(+) + GDP(2-) + N(6)-(1,2-dicarboxylatoethyl)-AMP(4-) + phosphate  (intracellular)
   Genes: NMAA_0643

16. N6-(1,2-dicarboxyethyl)AMP AMP-lyase (fumarate-forming), EC 4.3.2.2
   AMP + fumarate(2-) ⇌ N(6)-(1,2-dicarboxylatoethyl)-AMP(4-)  (intracellular)
   Genes: NMAA_1696

17. ATP:GMP phosphotransferase, EC 2.7.4.8
   H(+) + GMP(3-) + ATP ⇌ GDP(2-) + ADP  (intracellular)
   Genes: NMAA_1379

18. polyribonucleotide:phosphate guanylyltransferase, EC 2.7.7.8
   A 3'-phosphopolynucleotide + phosphate ⇌ GDP(2-) + A 3'-phosphopolynucleotide  (intracellular)
   Genes: NMAA_0590

19. polyribonucleotide:phosphate adenylyltransferase, EC 2.7.7.8
   A 3'-phosphopolynucleotide + phosphate ⇌ A 3'-phosphopolynucleotide + ADP  (intracellular)
   Genes: NMAA_0590

20. ATP:polynucleotide adenylyltransferase, EC 2.7.7.19, 2.7.7.48, 2.7.7.6
   ATP + A 3'-phosphopolynucleotide ⇌ diphosphate(3-) + A 3'-phosphopolynucleotide  (intracellular)
   Genes: NMAA_1378 or NMAA_1812 or NMAA_1849 or NMAA_1850

21. GTP:RNA guanylyltransferase (DNA-directed), EC 2.7.7.48, 2.7.7.6
   A 3'-phosphopolynucleotide + GTP ⇌ diphosphate(3-) + A 3'-phosphopolynucleotide  (intracellular)
   Genes: NMAA_1378 or NMAA_1812 or NMAA_1849 or NMAA_1850

22. Deoxyadenosine 5'-triphosphate:DNA deoxynucleotidyltransferase (DNA-directed), EC 2.7.7.7
   diphosphate(3-) + DNA ⇌ dATP + DNA  (intracellular)
   Genes: NMAA_0172 or NMAA_0254 or NMAA_0316 or NMAA_0544 or NMAA_0601 or NMAA_1155 or NMAA_1162 or NMAA_1208 or NMAA_1249

23. ATP:dADP phosphotransferase, EC 2.7.4.6
   ATP + dADP ⇌ dATP + ADP  (intracellular)
   Genes: NMAA_1038 or NMAA_1882

24. dATP:pyruvate 2-O-phosphotransferase, EC 2.7.1.40
   pyruvate + dATP ⇌ H(+) + dADP + phosphoenolpyruvate  (intracellular)
   Genes: NMAA_1882 or NMAA_1038

25. 2'-Deoxyadenosine 5'-diphosphate:oxidized-thioredoxin 2'-oxidoreductase, EC 1.17.4.1
   thioredoxin + ADP ⇌ thioredoxin disulfide + H2O + dADP  (intracellular)
   Genes: NMAA_1021 or NMAA_1024

26. ATP:dAMP phosphotransferase, EC 2.7.4.11, 2.7.4.3
   dADP + ADP ⇌ ATP + dAMP  (intracellular)
   Genes: NMAA_0651

27. 2'-Deoxyadenosine 5'-monophosphate phosphohydrolase, EC 3.1.3.5
   H2O + dAMP ⇌ 2'-deoxyadenosine + phosphate  (intracellular)
   Genes: NMAA_1188

28. ATP:deoxyadenosine 5'-phosphotransferase, EC 2.7.1.74, 2.7.1.76
   H(+) + dAMP + ADP ⇌ ATP + 2'-deoxyadenosine  (intracellular)
   Genes: NMAA_1188

29. dGTP:pyruvate 2-O-phosphotransferase, EC 2.7.1.40
   pyruvate + dGTP(3-) ⇌ H(+) + dGDP + phosphoenolpyruvate  (intracellular)
   Genes: NMAA_1882 or NMAA_1038

30. ATP:dGDP phosphotransferase, EC 2.7.4.6
   H(+) + ATP + dGDP ⇌ dGTP(3-) + ADP  (intracellular)
   Genes: NMAA_1038 or NMAA_1882

31. Deoxyguanosine 5'-triphosphate:DNA deoxynucleotidyltransferase (DNA-directed), EC 2.7.7.7
   diphosphate(3-) + DNA ⇌ dGTP(3-) + DNA  (intracellular)
   Genes: NMAA_0172 or NMAA_0254 or NMAA_0316 or NMAA_0544 or NMAA_0601 or NMAA_1155 or NMAA_1162 or NMAA_1208 or NMAA_1249

32. AMP:diphosphate phospho-D-ribosyltransferase, EC 2.4.2.7, 2.4.2.8
   adenine + 5-phosphoribosyl diphosphate ⇌ diphosphate(3-) + AMP  (intracellular)
   Genes: NMAA_1380

33. IMP:diphosphate phospho-D-ribosyltransferase, EC 2.4.2.8
   hypoxanthine + 5-phosphoribosyl diphosphate ⇌ diphosphate(3-) + IMP(2-)  (intracellular)
   Genes: NMAA_0108

34. Inosine 5'-monophosphate phosphohydrolase, EC 3.1.3.1, 3.1.3.31, 3.1.3.5
   inosine + phosphate ⇌ IMP(2-) + H2O  (intracellular)
   Genes: NMAA_1188

35. Inosine 5'-triphosphate pyrophosphohydrolase, EC 3.6.1.-, 3.6.1.19, 3.6.1.8
   H2O + ITP(3-) ⇌ H(+) + diphosphate(3-) + IMP(2-)  (intracellular)
   Genes: NMAA_0487

36. IMP 1,2-hydrolase (decyclizing), EC 2.1.2.3, 3.5.4.10
   IMP(2-) + H2O ⇌ 5-formamido-1-(5-phospho-D-ribosyl)imidazole-4-carboxamide(2-)  (intracellular)
   Genes: NMAA_0776

37. 10-Formyltetrahydrofolate:5'-phosphoribosyl-5-amino-4-imidazolecarboxamide formyltransferase, EC 2.1.2.3
   10-formyltetrahydrofolate(2-) + 5-amino-1-(5-phospho-D-ribosyl)imidazole-4-carboxamide(2-) ⇌ 5-formamido-1-(5-phospho-D-ribosyl)imidazole-4-carboxamide(2-) + (6S)-5,6,7,8-tetrahydrofolate  (intracellular)
   Genes: NMAA_0776 or NMAA_0305 or NMAA_1247

38. 5-formaminoimidazole-4-carboxamide-1-beta-D-ribofuranosyl 5'-monophosphate synthetase, EC 6.3.4.-
   ATP + 5-amino-1-(5-phospho-D-ribosyl)imidazole-4-carboxamide(2-) + formate ⇌ 5-formamido-1-(5-phospho-D-ribosyl)imidazole-4-carboxamide(2-) + ADP + phosphate  (intracellular)
   Genes: NMAA_0776

39. 10-Formyltetrahydrofolate:5'-phosphoribosylglycinamide formyltransferase, EC 2.1.2.2
   H(+) + N(2)-formyl-N(1)-(5-phospho-D-ribosyl)glycinamide(2-) + (6S)-5,6,7,8-tetrahydrofolate ⇌ 10-formyltetrahydrofolate(2-) + N(1)-(5-phospho-D-ribosyl)glycinamide(1-)  (intracellular)
   Genes: NMAA_1247 or NMAA_0305 or NMAA_0776

40. 5-Phospho-D-ribosylamine:glycine ligase (ADP-forming), EC 6.3.4.13
   H(+) + N(1)-(5-phospho-D-ribosyl)glycinamide(1-) + ADP + phosphate ⇌ glycine + ATP + 5-phosphonato-D-ribosylaminium(1-)  (intracellular)
   Genes: NMAA_1930

41. 5'-Inosinate phosphoribohydrolase, EC 3.2.2.12
   hypoxanthine + D-ribose 5-phosphate ⇌ IMP(2-) + H2O  (intracellular)
   Genes: NMAA_0108

42. XMP:pyrophosphate phosphoribosyltransferase, EC 2.4.2.22, 2.4.2.8
   9H-xanthine + 5-phosphoribosyl diphosphate ⇌ diphosphate(3-) + 5'-xanthylate(2-)  (intracellular)
   Genes: NMAA_0108

43. GMP:diphosphate 5-phospho-alpha-D-ribosyltransferase, EC 2.4.2.22, 2.4.2.7, 2.4.2.8
   guanine + 5-phosphoribosyl diphosphate ⇌ diphosphate(3-) + GMP(3-)  (intracellular)
   Genes: NMAA_0108 or NMAA_1380

44. Guanosine 5'-monophosphate phosphohydrolase, EC 3.1.3.1, 3.1.3.2, 3.1.3.25, 3.1.3.31, 3.1.3.5, 3.1.3.6, 3.6.1.11
   guanosine + phosphate ⇌ GMP(3-) + H2O  (intracellular)
   Genes: NMAA_1188

45. GTP diphosphohydrolase (diphosphate-forming), EC 3.5.4.25, 3.6.1.19, 3.6.1.55, 3.6.1.8, 3.6.1.9
   H2O + GTP ⇌ H(+) + diphosphate(3-) + GMP(3-)  (intracellular)
   Genes: NMAA_0487

46. ATP:sulfate adenylyltransferase, EC 2.7.7.4
   H(+) + ATP + sulfate ⇌ diphosphate(3-) + adenosine 5'-phosphosulfate  (intracellular)
   Genes: NMAA_0916 or NMAA_0917

47. XTP pyrophosphohydrolase, EC 3.6.1.-, 3.6.1.19
   H(+) + diphosphate(3-) + 5'-xanthylate(2-) ⇌ XTP(3-) + H2O  (intracellular)
   Genes: NMAA_0487

48. 2'-Deoxyinosine-5'-triphosphate pyrophosphohydrolase, EC 3.6.1.-, 3.6.1.19
   dITP + H2O ⇌ H(+) + diphosphate(3-) + dIMP  (intracellular)
   Genes: NMAA_0487

49. 1-(5'-Phosphoribosyl)-5-amino-4-imidazolecarboxamide:pyrophosphate phosphoribosyltransferase, EC 2.4.2.7
   5-phosphoribosyl diphosphate + 5-amino-4-imidazolecarboxyamide ⇌ diphosphate(3-) + 5-amino-1-(5-phospho-D-ribosyl)imidazole-4-carboxamide(2-)  (intracellular)
   Genes: NMAA_1380

50. 1-(5'-Phosphoribosyl)-5-amino-4-(N-succinocarboxamide)-imidazole AMP-lyase, EC 4.3.2.2
   (2S)-2-[5-amino-1-(5-O-phosphonato-beta-D-ribosyl)imidazole-4-carboxamido]succinate ⇌ 5-amino-1-(5-phospho-D-ribosyl)imidazole-4-carboxamide(2-) + fumarate(2-)  (intracellular)
   Genes: NMAA_1696

51. Xanthosine 5'-phosphate phosphohydrolase, EC 3.1.3.5
   H2O + 5'-xanthylate(2-) ⇌ xanthosine + phosphate  (intracellular)
   Genes: NMAA_1188

52. ATP:GDP phosphotransferase, EC 2.7.4.6, 2.7.4.8
   H(+) + GTP + ADP ⇌ ATP + GDP(2-)  (intracellular)
   Genes: NMAA_1038 or NMAA_1882

53. ATP:D-ribose-5-phosphate diphosphotransferase, EC 2.7.6.1
   H(+) + AMP + 5-phosphoribosyl diphosphate ⇌ ATP + D-ribose 5-phosphate  (intracellular)
   Genes: NMAA_0700

54. D-Ribose 1,5-phosphomutase, EC 5.4.2.2, 5.4.2.7
   alpha-D-ribose 1-phosphate(2-) ⇌ D-ribose 5-phosphate  (intracellular)
   Genes: NMAA_0620

55. ADP-ribose ribophosphohydrolase, EC 3.6.1.-, 3.6.1.13, 3.6.1.21, 3.6.1.53
   H2O + ADP-D-ribose ⇌ 2 H(+) + AMP + D-ribose 5-phosphate  (intracellular)
   Genes: NMAA_0830

56. 1-(5-Phosphoribosyl)-5-amino-4-carboxyimidazole:L-aspartate ligase (ADP-forming), EC 6.3.2.6
   H(+) + (2S)-2-[5-amino-1-(5-O-phosphonato-beta-D-ribosyl)imidazole-4-carboxamido]succinate + ADP + phosphate ⇌ ATP + L-aspartate(1-) + 5-amino-1-(5-phosphonato-D-ribosyl)imidazole-4-carboxylate  (intracellular)
   Genes: NMAA_0589

57. 5-carboxyamino-1-(5-phospho-D-ribosyl)imidazole carboxymutase, EC 5.4.99.18
   5-amino-1-(5-phosphonato-D-ribosyl)imidazole-4-carboxylate ⇌ 5-carboxylatoamino-1-(5-O-phosphonato-D-ribosyl)imidazole(3-)  (intracellular)
   Genes: NMAA_1150

58. ATP:ADP phosphatransferase, EC 2.4.2.12, 2.7.4.6, 3.6.4.10
   ATP + ADP ⇌ ATP + ADP  (intracellular)
   Genes: NMAA_1038 or NMAA_1882

59. ATP:AMP phosphotransferase, EC 2.7.4.3
   AMP + ATP ⇌ 2 ADP  (intracellular)
   Genes: NMAA_0651

60. ATP:IDP phosphotransferase, EC 2.7.4.6
   H(+) + ATP + IDP ⇌ ITP(3-) + ADP  (intracellular)
   Genes: NMAA_1038

61. guanosine 3'-diphosphate 5'-triphosphate 5'-phosphohydrolase, EC 3.6.1.11, 3.6.1.40
   2 H(+) + guanosine 3',5'-bis(diphosphate) + phosphate ⇌ H(+) + guanosine 3'-diphosphate 5'-triphosphate + H2O  (intracellular)
   Genes: NMAA_1174

62. ATP:GTP 3'-diphosphotransferase, EC 2.7.6.5
   H(+) + AMP + guanosine 3'-diphosphate 5'-triphosphate ⇌ ATP + GTP  (intracellular)
   Genes: NMAA_1448

63. P1,P4-bis(5'-adenosyl)-tetraphosphate nucleotidebisphosphohydrolase, EC 3.6.1.41
   2 H(+) + 2 ADP ⇌ P(1),P(4)-bis(5'-adenosyl) tetraphosphate(4-) + H2O  (intracellular)
   Genes: NMAA_0498

64. ATP:dIDP phosphotransferase, EC 2.7.4.6
   dIDP + ATP ⇌ dITP + ADP  (intracellular)
   Genes: NMAA_1038

65. ATP:adenosine 5'-phosphotransferase, EC 2.7.1.20, 2.7.1.74
   H(+) + AMP + ADP ⇌ adenosine + ATP  (intracellular)
   Genes: NMAA_1188

66. Adenosine 5'-monophosphate phosphohydrolase, EC 3.1.3.1, 3.1.3.2, 3.1.3.31, 3.1.3.5, 3.1.3.6, 3.6.1.11, 3.6.1.5, 3.6.1.9
   adenosine + phosphate ⇌ AMP + H2O  (intracellular)
   Genes: NMAA_1188

Genes: NMAA_1882, NMAA_1038, NMAA_0469, NMAA_0700, NMAA_0620, NMAA_1021, NMAA_1024, NMAA_0527, NMAA_1930, NMAA_1247, NMAA_0305, NMAA_0776, NMAA_0964, NMAA_1696, NMAA_0589, NMAA_0590, NMAA_1378, NMAA_1812, NMAA_1849, NMAA_1850, NMAA_0172, NMAA_0254, NMAA_0316, NMAA_0544, NMAA_0601, NMAA_1155, NMAA_1162, NMAA_1208, NMAA_1249, NMAA_0651, NMAA_0643, NMAA_1188, NMAA_1380, NMAA_0924, NMAA_0237, NMAA_0108, NMAA_1379, NMAA_1174, NMAA_1448, NMAA_0498, NMAA_0916, NMAA_0917, NMAA_0156, NMAA_0487, NMAA_0830, NMAA_0815, NMAA_1150

Subsystem: Purine metabolism